LS483372 (sDiegoMart/coralme): Pyruvate metabolism
Organism: an organism or community that the file does not name
5 reactions and 8 genes.
The model file names no subsystems; reactions are grouped by the subsystem or pathway that their identifiers have in BiGG, VMH, KEGG or MetaCyc, so a group may be only a fragment of its pathway.

1. Acetyl-CoA synthetase (ACS), EC 6.2.1.1, 6.2.1.16
   ATP + CoA + Acetate -> AMP + Diphosphate + Acetyl-CoA  (cytosol)
   Genes: G_PA14_52800 or G_PA14_62630 or G_PA14_38690 or G_PA14_31500

2. Phosphotransacetylase (PTAr), EC 2.3.1.8
   Phosphate + Acetyl-CoA <-> CoA + Acetyl phosphate  (cytosol)
   Genes: G_PA14_53480

3. D-lactate dehydrogenase (LDH_D), EC 1.1.1.28
   NAD+ + D-Lactate <-> H+ + NADH + Pyruvate  (cytosol)
   Genes: G_PA14_52270

4. Oxaloacetate decarboxylase (OAADC), EC 1.1.1.38, 1.1.1.40, 4.1.1.3
   H+ + Oxaloacetate -> Pyruvate + CO2  (cytosol)
   Genes: G_PA14_64440

5. 2-alpha-Hydroxyethylthiamine diphosphate lipoamide (ACLS_d), EC 2.2.1.6, 1.2.4.1
   Lipoamide + Hydroxy ethyl Thiamin diphosphate -> 3 H+ + Thiamine diphosphate + S-Acetyldihydrolipoamide  (cytosol)
   Genes: G_PA14_66290

Genes: G_PA14_52800, G_PA14_62630, G_PA14_38690, G_PA14_31500, G_PA14_52270, G_PA14_64440, G_PA14_53480, G_PA14_66290